bja00340 in an organism or community that the file does not name
Subsystem of USDA110_model (diCenzo-Lab/011_2023_Soybean_FBA), a genome-scale metabolic model of an organism or community that the file does not name. It holds 16 reactions and 15 genes.

- H2O + O2 + 4-Imidazolone-5-propanoate => H+ + Hydantoin-5-propionate + Hydrogen peroxide in the cytoplasm. 4-imidazolone-5-propanoate:oxygen oxidoreductase (EC 1.14.13.-), encoded by blr7582.
- H2O + Hydantoin-5-propionate => N-Carbamyl-L-glutamat in the cytoplasm. N-Carbamyl-L-glutamate synthesis, no gene assigned.
- H2O + H+ + N-Carbamyl-L-glutamat => CO2 + L-Glutamate + NH3 in the cytoplasm. N-carbamyl-L-glutamate amidohydrolase (EC 3.5.1.87), no gene assigned.
- L-Glutamate + 3-(Imidazol-4-yl)-2-oxopropyl phosphate => 2-Oxoglutarate + L-Histidinol phosphate in the cytoplasm. 5-Amino-2-oxopentanoate:2-oxoglutarate aminotransferase (EC 2.6.1.9), encoded by bll1397 or blr6225.
- H2O + L-Histidinol phosphate => Phosphate + L-Histidinol in the cytoplasm. L-Histidinol-phosphate phosphohydrolase (EC 3.1.3.15), no gene assigned.
- NAD+ + L-Histidinol <=> H+ + NADH + L-Histidinal in the cytoplasm. L-Histidinol:NAD+ oxidoreductase (EC 1.1.1.23), encoded by blr1256.
- H2O + NAD+ + L-Histidinal => 2 H+ + NADH + L-Histidine in the cytoplasm. L-histidinal:NAD+ oxidoreductase (EC 1.1.1.23), encoded by blr1256.
- ATP + 5-Phospho-alpha-D-ribose 1-diphosphate => Diphosphate + 1-(5-Phosphoribosyl)-ATP in the cytoplasm. 1-(5-phospho-D-ribosyl)-ATP:diphosphate phospho-alpha-D-ribosyl-transferase (EC 2.4.2.17), encoded by blr7524 and blr7525.
- H2O + 1-(5-Phosphoribosyl)-ATP => H+ + Diphosphate + 1-(5-Phosphoribosyl)-AMP in the cytoplasm. Phosphoribosyl-ATP pyrophosphohydrolase (EC 3.6.1.31), encoded by blr0655 or blr1323.
- H2O + 1-(5-Phosphoribosyl)-AMP => 1-(5-Phosphoribosyl)-5-[(5-phosphoribosylamino)methylideneamino]imidazole-4-carboxamide in the cytoplasm. 1-(5-phospho-D-ribosyl)-AMP 1,6-hydrolase (EC 3.5.4.19), encoded by bll5521.
- 1-(5-Phosphoribosyl)-5-[(5-phosphoribosylamino)methylideneamino]imidazole-4-carboxamide <=> 5-[(5-phospho-1-deoxyribulos-1-ylamino)methylideneamino]-1-(5-phosphoribosyl)imidazole-4-carboxamide in the cytoplasm. N-(5'-Phospho-D-ribosylformimino)-5-amino-1- (5''-phospho-D-ribosyl)-4-imidazolecarboxamide ketol-isomerase (EC 5.3.1.16), encoded by blr0653.
- L-Glutamine + 5-[(5-phospho-1-deoxyribulos-1-ylamino)methylideneamino]-1-(5-phosphoribosyl)imidazole-4-carboxamide => H+ + L-Glutamate + 5-Amino-1-(5-Phospho-D-ribosyl)imidazole-4-carboxamide + D-erythro-1-(Imidazol-4-yl)glycerol 3-phosphate in the cytoplasm. Imidazole-glycerol-3-phosphate synthase (EC 2.4.2.-, 4.1.3.-), encoded by blr0654 or blr0652.
- D-erythro-1-(Imidazol-4-yl)glycerol 3-phosphate => H2O + 3-(Imidazol-4-yl)-2-oxopropyl phosphate in the cytoplasm. D-erythro-1-(Imidazol-4-yl)glycerol 3-phosphate hydro-lyase (EC 4.2.1.19), encoded by blr0650.
- H2O + 4-Imidazolone-5-propanoate => H+ + N-Formimino-L-glutamate in the cytoplasm. 4-imidazolone-5-propanoate amidohydrolase (EC 3.5.2.7), encoded by bll6243.
- H2O + N-Formimino-L-glutamate => L-Glutamate + Formamide in the cytoplasm. N-Formimino-L-glutamate formiminohydrolase (EC 3.5.3.8), no gene assigned.
- 4-Imidazolone-5-propanoate <=> H2O + H+ + Urocanate in the cytoplasm. 4,5-Dihydro-4-oxo-5-imidazolepropanoate hydro-lyase (EC 4.2.1.49), encoded by bll6241.

Genes: blr7582, blr7524, blr7525, blr1256, bll1397, blr6225, blr0654, blr0652, blr0650, bll6243, bll5521, blr0655, blr1323, blr0653, bll6241